Gut microbiome atlas model msp_0277: Steroid hormone biosynthesis
Organism: [Eubacterium] sp. CAG:251 / [Clostridium] sp. A254.MGS-251 (metagenomic species pangenome msp_0277)
4 reactions.
The model file names no subsystems; reactions are grouped by the subsystem or pathway that their identifiers have in BiGG, VMH, KEGG or MetaCyc, so a group may be only a fragment of its pathway.

1. Cortolone:NAD+ oxidoreductase (rxn03301), EC 1.1.1.53
   NADH + H+ + Urocortisone -> NAD + Cortolone  (cytosol)

2. Cortol:NAD+ oxidoreductase (rxn03304), EC 1.1.1.53
   NADH + H+ + Urocortisol -> NAD + Cortol  (cytosol)

3. 3alpha,20alpha,21-Trihydroxy-5beta-pregnane-11-one:NAD+ (rxn03313), EC 1.1.1.53
   NADH + H+ + 5beta-Pregnane-3alpha,21-diol-11,20-dione -> NAD + 3alpha,20alpha,21-Trihydroxy-5beta-pregnane-11-one  (cytosol)

4. Pregnanediol:NAD+ oxidoreductase (rxn03316), EC 1.1.1.53
   NADH + H+ + 3alpha-Hydroxy-5beta-pregnane-20-one -> NAD + Diol  (cytosol)